One subsystem of model_modified (SysBioChalmers/EnzymeConstrained_humanModels), a genome-scale metabolic model of Homo sapiens: 40 reactions and 79 genes.

- ethanol + NAD+ => acetaldehyde + H+ + NADH in the cytosol. HMR_3905 (EC 1.1.1.1, 1.1.1.71), encoded by ADHFE1 or ADH6 or PTGR3 or ADH1A or ADH7 or ADH1B or ADH5 or ADH4 or ADH1C. PMID 10868354, 12491384, 12818203, 14674758, 15289102, 15299346, 15327949, 15682493, 15713978.
- acetaldehyde + H2O + NADP+ => acetate + 2 H+ + NADPH in the cytosol. HMR_4283 (EC 1.2.1.5), encoded by ALDH3B1 or ALDH3A1 or ALDH3B2 or ALDH1A3. PMID 16411662, 2060039, 7779080, 8155713, 8605195, 9228057.
- acetate + ATP + CoA => acetyl-CoA + AMP + PPi in the cytosol. HMR_4097 (EC 6.2.1.1), encoded by ACSS2. PMID 10843999, 11150295, 2884217, 4737256, 5995.
- acetate + ATP + H+ => acetyl adenylate + PPi in the cytosol. HMR_4133 (EC 6.2.1.1), encoded by ACSS2. PMID 10843999, 14086739, 238571, 2901103.
- acetyl adenylate + CoA => acetyl-CoA + AMP + H+ in the cytosol. HMR_4108 (EC 6.2.1.1), encoded by ACSS2. PMID 10843999, 14086739, 238571, 2901103.
- ethanol + NADP+ => acetaldehyde + H+ + NADPH in the cytosol. HMR_3907 (EC 1.1.1.2), encoded by AKR1A1.
- CoA + NAD+ + pyruvate => acetyl-CoA + CO2 + NADH in the mitochondria. HMR_4137 (EC 1.2.4.1, 2.3.1.12, 1.8.1.4, 1.2.1.51), encoded by DLD or PDHX or PDHA1 or DLAT or PDHA2 or PDHB. PMID 11079566, 2643922, 8548923.
- H+ + NADH + pyruvate <=> L-lactate + NAD+ in the peroxisome. HMR_4281 (EC 1.1.1.27), encoded by LDHB or LDHA or UEVLD or LDHC or LDHAL6A or LDHAL6B. PMID 12042361, 17045662, 7449128, 9927705.
- acetaldehyde + H2O + NAD+ => acetate + 2 H+ + NADH in the mitochondria. HMR_8357 (EC 1.2.1.3), encoded by ALDH3A2 or ALDH2 or ALDH1B1 or ALDH9A1 or ALDH7A1.
- acetate + ATP + CoA => acetyl-CoA + AMP + PPi in the mitochondria. HMR_4099 (EC 6.2.1.1), encoded by ACSS3 or ACSS1. PMID 10843999, 11150295, 2884217, 4737256, 5995.
- H2O + methylglyoxal + NADP+ => 2 H+ + NADPH + pyruvate in the cytosol. HMR_4360 (EC 1.2.1.49), encoded by PTGR3. PMID 20958, 4383524, 4391087, 6014, 7107625, 7107626, 7144586, 7763257, 7993370.
- H+ + NADH + pyruvate <=> L-lactate + NAD+ in the cytosol. HMR_4388 (EC 1.1.1.27), encoded by LDHB or LDHA or UEVLD or LDHC or LDHAL6A or LDHAL6B. PMID 12042361, 17045662, 7449128, 9927705.
- 2-phospho-D-glycerate <=> H2O + PEP in the cytosol. HMR_4363 (EC 4.2.1.11), encoded by ENO1 or ENO3 or ENO2. PMID 3536714, 7357031.
- ADP + H+ + PEP => ATP + pyruvate in the cytosol. HMR_4358 (EC 2.7.1.40), encoded by PKM or TMEM54 or PKLR or HCN3. PMID 1009117, 7154942.
- 2-phospho-D-glycerate <=> 3-phospho-D-glycerate in the cytosol. HMR_4365 (EC 5.4.2.11), encoded by PGAM1 or BPGM or PGAM4. PMID 2840859, 6322090, 9688259.
- 1,3-bisphospho-D-glycerate + ADP <=> 3-phospho-D-glycerate + ATP in the cytosol. HMR_4368 (EC 2.7.2.3), encoded by CRISP3 or PGK1 or MIA3 or PGK2. PMID 367367, 4203909.
- 1,3-bisphospho-D-glycerate + H2O => 3-phospho-D-glycerate + H+ + Pi in the cytosol. HMR_4370 (EC 3.6.1.7), encoded by ACYP1 or ACYP2.
- 1,3-bisphospho-D-glycerate => 2,3-bisphospho-D-glycerate + H+ in the cytosol. HMR_4371 (EC 5.4.2.1, 5.4.2.4), encoded by PGAM1 or BPGM or PGAM4.
- 2,3-bisphospho-D-glycerate + H2O => 3-phospho-D-glycerate + Pi in the cytosol. HMR_4372 (EC 3.1.3.13), encoded by BPGM.
- 1,3-bisphospho-D-glycerate + H+ + NADH <=> GAP + NAD+ + Pi in the cytosol. HMR_4373 (EC 1.2.1.12), encoded by GAPDHS or GAPDH. PMID 12027953, 14993695, 3370218, 7144574.
- DHAP + GAP <=> fructose-1,6-bisphosphate in the cytosol. HMR_4375 (EC 4.1.2.13), encoded by ALDOC or ALDOB or ALDOA. PMID 10641038, 10797566, 12417303, 12676688, 1392515, 2752067.
- fructose-1,6-bisphosphate + H2O => fructose-6-phosphate + Pi in the cytosol. HMR_4377 (EC 3.1.3.11), encoded by FBP2 or FBP1. PMID 15295071, 214743, 3032541.
- ATP + fructose-6-phosphate => ADP + fructose-1,6-bisphosphate + H+ in the cytosol. HMR_4379 (EC 2.7.1.11), encoded by PFKP or PFKL or PFKM. PMID 12049998, 5667967.
- fructose-6-phosphate + UTP => fructose-1,6-bisphosphate + H+ + UDP in the cytosol. HMR_4301 (EC 2.7.1.11), encoded by PFKP or PFKL or PFKM or CFAP410. PMID 11945275, 4276999.
- fructose-6-phosphate <=> glucose-6-phosphate in the cytosol. HMR_4381 (EC 5.3.1.9), encoded by GPI. PMID 2272676, 2843500.
- glucose-1-phosphate <=> glucose-6-phosphate in the cytosol. HMR_4396 (EC 5.4.2.2, 5.4.2.5, 5.4.2.6, 5.2.2.2), encoded by PGM1 or PGM5 or PGM2. PMID 600270.
- beta-D-glucose-6-phosphate <=> glucose-6-phosphate in the cytosol. Alpha-D-Glucose 6-Phosphate Ketol-Isomerase (EC 5.3.1.9), encoded by GPI.
- beta-D-glucose-6-phosphate <=> fructose-6-phosphate in the cytosol. Beta-D-Glucose 6-Phosphate Ketol-Isomerase (EC 5.3.1.9), encoded by GPI.
- DHAP <=> GAP in the cytosol. HMR_4391 (EC 5.3.1.1), encoded by TPI1. PMID 1168838, 15262334, 15522269, 1959537, 2339591.
- glucose-6-phosphate + H2O => glucose + Pi in the endoplasmic reticulum. HMR_4521 (EC 3.1.3.9), encoded by G6PC1 or G6PC3 or G6PC2. PMID 12101013, 12485600, 1662952, 6291517, 6321405, 6935637.
- H+ + lipoamide + pyruvate => CO2 + S-acetyldihydrolipoamide in the mitochondria. HMR_6410 (EC 1.2.4.1), encoded by PDHA1 or PDHA2 or PDHB. PMID 18032470, 2323578, 2748588.
- CoA + S-acetyldihydrolipoamide => acetyl-CoA + dihydrolipoamide in the mitochondria. HMR_6412 (EC 2.3.1.12), encoded by DLD or PDHA1 or DLAT or PDHA2 or PDHB. PMID 12108679, 14741190.
- beta-D-glucose <=> glucose in the cytosol. HMR_7745 (EC 5.1.3.3), encoded by GALM.
- ATP + glucose => ADP + glucose-6-phosphate + H+ in the cytosol. HMR_4394 (EC 2.7.1.1, 2.7.1.2, 2.7.1.147), encoded by GCK or HKDC1 or HK1 or ADPGK or HK2 or HK3. PMID 16906315, 7061426, 7150652, 8717435.
- ATP + beta-D-glucose => ADP + beta-D-glucose-6-phosphate + H+ in the cytosol. HMR_7746 (EC 2.7.1.1, 2.7.1.2), encoded by GCK or HKDC1 or HK1 or HK2 or HK3.
- ADP + beta-D-glucose => AMP + beta-D-glucose-6-phosphate + H+ in the cytosol. HMR_7747 (EC 2.7.1.147), encoded by ADPGK.
- ethanol + H2O2 => acetaldehyde + 2 H2O in the peroxisome. HMR_8360 (EC 1.11.1.6), encoded by CAT.
- ethanol + H+ + NADPH + O2 => acetaldehyde + 2 H2O + NADP+ in the cytosol. HMR_8757, encoded by CYP2E1.
- FAD [mitochondria] + sn-glycerol-3-phosphate [cytosol] => DHAP [cytosol] + FADH2 [mitochondria]. Glycerol-3-Phosphate Dehydrogenase (FAD), Mitochondrial (EC 1.1.99.5), encoded by GPD2. PMID 11385633, 8549872.
- DHAP + erythrose-4-phosphate => sedoheptulose-1,7-bisphosphate in the cytosol. HMR_4355 (EC 4.1.2.13), encoded by ALDOC or ALDOB or ALDOA. PMID 10214945, 2198022, 4052378, 4084320, 6952783.

Genes: ADHFE1, ADH6, PTGR3, ADH1A, ADH7, ADH1B, ADH5, ADH4, ADH1C, AKR1A1, ACSS2, ACSS3, ACSS1, DLD, PDHX, PDHA1, DLAT, PDHA2, PDHB, LDHB, LDHA, UEVLD, LDHC, LDHAL6A, LDHAL6B, ALDH3B1, ALDH3A1, ALDH3B2, ALDH1A3, ALDH3A2, ALDH2, ALDH1B1, ALDH9A1, ALDH7A1, PFKP, PFKL, PFKM, CFAP410, ALDOC, ALDOB, ALDOA, PKM, TMEM54, PKLR, HCN3, ENO1, ENO3, ENO2, PGAM1, BPGM, PGAM4, CRISP3, PGK1, MIA3, PGK2, ACYP1, ACYP2, GAPDHS, GAPDH, FBP2, FBP1, GPI, TPI1, GCK, HKDC1, HK1, ADPGK, HK2, HK3, PGM1, PGM5, PGM2, G6PC1, G6PC3, G6PC2, GALM, CAT, CYP2E1, GPD2

Subsystem: Glycolysis / Gluconeogenesis